Cardiolipin Biosynthesis CL(i-14:0/18:0/21:0/i-24:0) (PW242003)

Organism: Homo sapiens
Category: Metabolic

Description:
Cardiolipin (CL) is an important component of the inner mitochondrial membrane where it constitutes about 20% of the total lipid composition. It is essential for the optimal function of numerous enzymes that are involved in mitochondrial energy metabolism (Wikipedia). Cardiolipin biosynthesis occurs mainly in the mitochondria, but there also exists an alternative synthesis route for CDP-diacylglycerol that takes place in the endoplasmic reticulum. This second route may supplement this pathway. All membrane-localized enzymes are coloured dark green in the image. First, dihydroxyacetone phosphate (or glycerone phosphate) from glycolysis is used by the cytosolic enzyme glycerol-3-phosphate dehydrogenase [NAD(+)] to synthesize sn-glycerol 3-phosphate. Second, the mitochondrial outer membrane enzyme glycerol-3-phosphate acyltransferase esterifies an acyl-group to the sn-1 position of sn-glycerol 3-phosphate to form 1-acyl-sn-glycerol 3-phosphate (lysophosphatidic acid or LPA). Third, the enzyme 1-acyl-sn-glycerol-3-phosphate acyltransferase converts LPA into phosphatidic acid (PA or 1,2-diacyl-sn-glycerol 3-phosphate) by esterifying an acyl-group to the sn-2 position of the glycerol backbone. PA is then transferred to the inner mitochondrial membrane to continue cardiolipin synthesis. Fourth, magnesium-dependent phosphatidate cytidylyltransferase catalyzes the conversion of PA into CDP-diacylglycerol. Fifth, CDP-diacylglycerol--glycerol-3-phosphate 3-phosphatidyltransferase synthesizes phosphatidylglycerophosphate (PGP). Sixth, phosphatidylglycerophosphatase and protein-tyrosine phosphatase dephosphorylates PGP to form phosphatidylglycerol (PG). Last, cardiolipin synthase catalyzes the synthesis of cardiolipin by transferring a phosphatidyl group from a second CDP-diacylglycerol to PG. It requires a divalent metal cation cofactor.

Reactions among these elements:
1. Dihydroxyacetone phosphate + NADH => Glycerol 3-phosphate + NAD; catalyst: Glycerol-3-phosphate dehydrogenase [NAD(+)], cytoplasmic (GPD1)
2. Isotetradecanoyl-CoA + Glycerol 3-phosphate => Coenzyme A + LysoPA(i-14:0/0:0); catalyst: Glycerol-3-phosphate acyltransferase (GPAM)

Proteins:
Glycerol-3-phosphate dehydrogenase [NAD(+)], cytoplasmic (GPD1, P21695); 1-Acyl-sn-glycerol-3-phosphate acyltransferase epsilon (AGPAT5, Q9NUQ2); Phosphatidate cytidylyltransferase 2 (CDS2, O95674); CDP-diacylglycerol--glycerol-3-phosphate 3-phosphatidyltransferase, mitochondrial (PGS1, Q32NB8); Phosphatidylglycerophosphatase and protein-tyrosine phosphatase 1 (PTPMT1, Q8WUK0); Cardiolipin synthase (CRLS1, Q9UJA2); Glycerol-3-phosphate acyltransferase

Genes in the diagram:
GPAM

Metabolites:
Coenzyme A; Cytidine monophosphate; Cytidine triphosphate; Dihydroxyacetone phosphate; Glycerol 3-phosphate; Hydrogen Ion; Isotetradecanoyl-CoA; LysoPA(i-14:0/0:0); NAD; NADH; PG(16:0/16:0); Phosphate; Pyrophosphate; Stearoyl-CoA; Water

References:
PMID 16678169, PMID 21173190, PMID 22409430, PMID 18238778, PMID 16460752